filtered-Reactions.tbl (DriesClose/Validation-PaRMMoSaHN): colupulone and cohumulone biosynthesis
Organism: an organism or community that the file does not name
3 reactions.

reaction | equation | compartment | EC | gene rule | PMID
rxn00175_c0: Acetate:CoA ligase (AMP-forming) | ATP + CoA + Acetate => PPi + H+ + AMP + Acetyl-CoA | cytosol | 6.2.1.1 | - | -
rxn00226_c0: ATP:acetate adenylyltransferase | ATP + Acetate => PPi + Acetyl adenylate | cytosol | 6.2.1.1 | - | -
rxn00176_c0: acetyl adenylate:CoA acetyltransferase | CoA + Acetyl adenylate => H+ + AMP + Acetyl-CoA | cytosol | 6.2.1.1 | - | -